Primary bile acid biosynthesis in Oxalobacter formigenes
Subsystem of 847.8 (emmamglass/ProbioticsAndWomensHealth), a genome-scale metabolic model of Oxalobacter formigenes. It holds 4 reactions and 1 gene.
The model file names no subsystems; reactions are grouped by the subsystem or pathway that their identifiers have in BiGG, VMH, KEGG or MetaCyc, so a group may be only a fragment of its pathway.
Identifiers like ops:A8A54_06885 are KEGG genes, often of other species, which seem to stand in for this genome's matching genes.

1. Glycochenodeoxycholate amidohydrolase (rxn02795_c), EC 3.5.1.24
   Glycochenodeoxycholate + H2O <=> Chenodiol + Glycine  (cytosol)
   Genes: ops:A8A54_06885

2. Glycocholate amidohydrolase (rxn04068_c), EC 3.5.1.24
   Glycocholate + H2O <=> Cholate + Glycine  (cytosol)
   Genes: ops:A8A54_06885

3. Taurocholate amidohydrolase (rxn02015_c), EC 3.5.1.24
   Taurocholate + H2O <=> Taurine + Cholate  (cytosol)
   Genes: ops:A8A54_06885

4. chenodeoxycholoyltaurine amidohydrolase (rxn02796_c), EC 3.5.1.24, 3.5.1.74
   Taurochenodeoxycholate + H2O <=> Taurine + Chenodiol  (cytosol)
   Genes: ops:A8A54_06885